GCF_001424045 (apachecolab/GEM-Generation-Pipeline): Cysteine Metabolism
Organism: an organism or community that the file does not name
15 reactions and 26 genes.
The model file names no subsystems; reactions are grouped by the subsystem or pathway that their identifiers have in BiGG, VMH, KEGG or MetaCyc, so a group may be only a fragment of its pathway.

1. 3-sulfino-alanine transaminase (irreversible), EC 2.6.1.1
   3-Sulfino-L-alanine + 2-Oxoglutarate + H+ ⇌ 3-Sulfinopyruvate + L-Glutamate  (cytosol)
   Genes: WP_200943887.1
   MetaNetX MNXR94980

2. Alanyl aminopeptidase (cys-gly), EC 3.4.11.1, 3.4.11.2, 3.4.11.23, 3.4.13.-, 3.4.13.18
   Cys Gly + H2O → L-Cysteine + Glycine  (cytosol)
   Genes: WP_062591842.1 or WP_062594733.1 or WP_062594851.1 or WP_082477231.1 or (WP_062592132.1 and WP_062596457.1)
   Rhea 28783, 28784; KEGG R00899; MetaNetX MNXR95828

3. Cysteine Desulfhydrase, EC 4.4.1.1, 4.4.1.28, 4.4.1.8
   L-Cysteine + H2O → Hydrogen sulfide + Ammonium + Pyruvate  (cytosol)
   Genes: WP_062592826.1 or WP_062596183.1
   Rhea 24931, 24932; KEGG R00782; MetaNetX MNXR96994

4. Cysteine synthase, EC 2.5.1.47, 2.5.1.65
   O-Acetyl-L-serine + Hydrogen sulfide → Acetate + L-Cysteine + H+  (cytosol)
   Genes: WP_062596431.1 or WP_062596666.1
   Rhea 14829, 14830; KEGG R00897; MetaNetX MNXR97007

5. Cysteine transaminase, EC 2.6.1.1, 2.6.1.3
   2-Oxoglutarate + L-Cysteine → L-Glutamate + Mercaptopyruvate  (cytosol)
   Genes: WP_062592276.1 or WP_200943887.1
   Rhea 17441, 17442; KEGG R00895, R00896; MetaNetX MNXR96990

6. 3-mercaptopyruvate sulfurtransferase, EC 2.8.1.2
   Hydrogen cyanide + Mercaptopyruvate → H+ + Pyruvate + Thiocyanate  (cytosol)
   Genes: WP_062596432.1
   Rhea 21740, 21741; KEGG R03106; MetaNetX MNXR138585

7. ASPA2
   3-Sulfino-L-alanine + 2-Oxoglutarate + H+ → 3-Sulfinopyruvate + L-Glutamate  (cytosol)
   Genes: WP_062592276.1

8. Sulfate adenyltransferase, EC 2.7.7.4
   ATP + GTP + H2O + Sulfate → Adenosine 5'-phosphosulfate + GDP + Phosphate + Diphosphate  (cytosol)
   Genes: WP_062591739.1 and WP_082476794.1
   MetaNetX MNXR104241

9. Adenylyl-sulfate kinase, EC 2.7.1.25
   Adenosine 5'-phosphosulfate + ATP → ADP + H+ + 3'-Phosphoadenylyl sulfate  (cytosol)
   Genes: WP_082476794.1 or (WP_062591739.1 and WP_082476794.1)
   Rhea 24152, 24153; KEGG R00509; MetaNetX MNXR95159

10. Phosphoadenylyl-sulfate reductase (thioredoxin), EC 1.8.4.8
   3'-Phosphoadenylyl sulfate + Reduced thioredoxin → 2 H+ + Adenosine 3',5'-bisphosphate + Sulfite + Oxidized thioredoxin  (cytosol)
   Genes: WP_062477287.1 or WP_062596298.1
   KEGG R02021; MetaNetX MNXR102376

11. 3',5'-bisphosphate nucleotidase, EC 3.1.3.7, 3.1.3.97
   H2O + Adenosine 3',5'-bisphosphate → AMP + Phosphate  (cytosol)
   Genes: WP_062591928.1 or WP_062594560.1
   Rhea 10040, 10041; KEGG R00188; MetaNetX MNXR96321

12. Sulfite reductase (NADPH2), EC 1.8.1.2
   5 H+ + 3 NADPH + Sulfite → 3 H2O + Hydrogen sulfide + 3 NADP+  (cytosol)
   Genes: WP_062592807.1 or WP_062597066.1 or (WP_062592807.1 and WP_062597066.1)
   Rhea 13801, 13802; KEGG R00858; MetaNetX MNXR104650

13. Phosphoadenylyl-sulfate reductase (glutaredoxin), EC 1.8.4.8
   Glutaredoxin (reduced) + 3'-Phosphoadenylyl sulfate → Glutaredoxin (oxidized) + 2 H+ + Adenosine 3',5'-bisphosphate + Sulfite  (cytosol)
   Genes: WP_062593001.1 or WP_062595645.1
   MetaNetX MNXR102377

14. Serine O-acetyltransferase, EC 2.3.1.30
   Acetyl-CoA + L-Serine ⇌ O-Acetyl-L-serine + CoA  (cytosol)
   Genes: WP_062592832.1 or WP_062594773.1 or WP_062594778.1
   Rhea 24560, 24561; KEGG R00586; MetaNetX MNXR104275

15. Cysteine synthase  Thiosulfate, EC 2.5.1.47, 2.5.1.49, 4.2.99.8
   O-Acetyl-L-serine + Reduced thioredoxin + Thiosulfate → Acetate + L-Cysteine + H+ + Sulfite + Oxidized thioredoxin  (cytosol)
   KEGG R04859; MetaNetX MNXR95636

Genes: WP_200943887.1, WP_082476794.1, WP_062591739.1, WP_062591842.1, WP_062594733.1, WP_062594851.1, WP_082477231.1, WP_062592132.1, WP_062596457.1, WP_062592276.1, WP_062591928.1, WP_062594560.1, WP_062592826.1, WP_062596183.1, WP_062596431.1, WP_062596666.1, WP_062596432.1, WP_062477287.1, WP_062596298.1, WP_062593001.1, WP_062595645.1, WP_062592832.1, WP_062594773.1, WP_062594778.1, WP_062592807.1, WP_062597066.1